Tryptophan metabolism - Staphylococcus aureus subsp. aureus ECT-R 2 (MSSA)
KEGG pathway suc00380
Organism: Staphylococcus aureus subsp. aureus ECT-R 2 (MSSA) (Prokaryotes > Bacteria > Bacilli > Staphylococcus)
Projected from a reference pathway through KEGG orthologs, so not all of it need apply to this organism.
Class: Metabolism > Amino acid metabolism

## Reactions
  3-Hydroxyanthranilate => Cinnavalininate. 2 3-Hydroxyanthranilate + 4 Oxygen <=> Cinnavalininate + 2 Superoxide + 2 Hydrogen peroxide + 2 H+ (R02670, EC 1.11.1.6). Catalysed by catalase: ECTR2_1193.
  Indole-3-acetaldehyde => Indole-3-acetate. Indole-3-acetaldehyde + NAD+ + H2O <=> Indole-3-acetate + NADH + H+ (R02678, EC 1.2.1.3). Catalysed by aldehyde dehydrogenase (NAD+): ECTR2_131, ECTR2_1978.
  2-Oxoadipate => Glutaryl-CoA. 2-Oxoadipate + CoA + NAD+ <=> Glutaryl-CoA + CO2 + NADH + H+ (R01933, EC 1.2.1.-). Catalysed by dihydrolipoyl dehydrogenase: lpdA (ECTR2_1370), lpdA (ECTR2_951); 2-oxoglutarate dehydrogenase E2 component (dihydrolipoamide succinyltransferase): sucB (ECTR2_1269).
  Glutaryl-CoA => Crotonoyl-CoA. Glutaryl-CoA + Electron-transferring flavoprotein <=> Crotonoyl-CoA + Reduced electron-transferring flavoprotein + CO2 (R02488, EC 1.3.8.6). Catalysed by glutaryl-CoA dehydrogenase: ECTR2_193.
  Acetoacetyl-CoA => Acetyl-CoA. 2 Acetyl-CoA <=> CoA + Acetoacetyl-CoA (R00238, EC 2.3.1.9). Catalysed by acetyl-CoA C-acetyltransferase: ECTR2_315, ECTR2_529.
  5-Hydroxyindoleacetaldehyde => 5-Hydroxyindoleacetate. 5-Hydroxyindoleacetaldehyde + NAD+ + H2O <=> 5-Hydroxyindoleacetate + H+ + NADH (R04903, EC 1.2.1.3). Catalysed by aldehyde dehydrogenase (NAD+): ECTR2_131, ECTR2_1978.
